Pathway: Lipoic acid metabolism - Mesomycoplasma hyopneumoniae 7422
KEGG pathway mhyo00785
Organism: Mesomycoplasma hyopneumoniae 7422 (Prokaryotes > Bacteria > Mycoplasmatota > Mesomycoplasma)
Derived from the reference map by orthology, which does not show that the pathway is active here.
Class: Metabolism > Metabolism of cofactors and vitamins

[Pyruvate oxidation, pyruvate => acetyl-CoA (module M00307, complete in this genome)]
1. Pyruvate + Thiamin diphosphate => 2-(alpha-Hydroxyethyl)thiamine diphosphate. Pyruvate + Thiamin diphosphate <=> 2-(alpha-Hydroxyethyl)thiamine diphosphate + CO2 (R00014, EC 1.2.4.1). Catalysed by pyruvate dehydrogenase E1 component subunit alpha: pdhA (MHL_0518); pyruvate dehydrogenase E1 component subunit beta: pdhB (MHL_3177).
2. 2-(alpha-Hydroxyethyl)thiamine diphosphate + Enzyme N6-(lipoyl)lysine <=> [Dihydrolipoyllysine-residue acetyltransferase] S-acetyldihydrolipoyllysine + Thiamin diphosphate (R03270, EC 1.2.4.1). Catalysed by pyruvate dehydrogenase E1 component subunit alpha: pdhA; pyruvate dehydrogenase E1 component subunit beta: pdhB.
3. [Dihydrolipoyllysine-residue acetyltransferase] S-acetyldihydrolipoyllysine => Acetyl-CoA + Enzyme N6-(dihydrolipoyl)lysine. Acetyl-CoA + Enzyme N6-(dihydrolipoyl)lysine <=> CoA + [Dihydrolipoyllysine-residue acetyltransferase] S-acetyldihydrolipoyllysine (R02569, EC 2.3.1.12). Catalysed by pyruvate dehydrogenase E2 component (dihydrolipoyllysine-residue acetyltransferase): pdhC (MHL_3167).
Alternative to steps 1-3: Pyruvate => Acetyl-CoA. Pyruvate + CoA + NAD+ <=> Acetyl-CoA + CO2 + NADH + H+ (R00209, EC 1.2.1.104). Catalysed by pyruvate dehydrogenase E1 component subunit alpha: pdhA; pyruvate dehydrogenase E1 component subunit beta: pdhB; dihydrolipoyl dehydrogenase: pdhD (MHL_1873), MHL_3405; pyruvate dehydrogenase E2 component (dihydrolipoyllysine-residue acetyltransferase): pdhC.
4. Enzyme N6-(dihydrolipoyl)lysine <=> Enzyme N6-(lipoyl)lysine. Enzyme N6-(dihydrolipoyl)lysine + NAD+ <=> Enzyme N6-(lipoyl)lysine + NADH + H+ (R07618, EC 1.8.1.4). Catalysed by dihydrolipoyl dehydrogenase: pdhD, MHL_3405.

[Further reactions]
Dihydrolipoylprotein <=> Lipoylprotein. Dihydrolipoylprotein + NAD+ <=> Lipoylprotein + NADH + H+ (R03815, EC 1.8.1.4). Catalysed by dihydrolipoyl dehydrogenase: pdhD, MHL_3405.
(R)-Lipoate => Lipoyl-AMP. ATP + (R)-Lipoate <=> Diphosphate + Lipoyl-AMP (R07770, EC 6.3.1.20). Catalysed by lipoate---protein ligase: MHL_3074, lplA (MHL_3176).
Octanoic acid => [Lipoyl-carrier protein E2]-N6-octanoyl-L-lysine. ATP + Octanoic acid + Lipoyl-carrier protein E2 <=> [Lipoyl-carrier protein E2]-N6-octanoyl-L-lysine + AMP + Diphosphate (R12429, EC 6.3.1.20). Catalysed by lipoate---protein ligase: MHL_3074, lplA.
(R)-Lipoate => Lipoylprotein. ATP + (R)-Lipoate + Glycine cleavage system H <=> Lipoylprotein + AMP + Diphosphate (R12433, EC 6.3.1.20). Catalysed by lipoate---protein ligase: MHL_3074, lplA.
Dihydrolipoate => Dihydrolipoyl-AMP. ATP + Dihydrolipoate <=> Dihydrolipoyl-AMP + Diphosphate (R12434). Catalysed by lipoate---protein ligase: MHL_3074, lplA.
(R)-Lipoate => Enzyme N6-(lipoyl)lysine. ATP + (R)-Lipoate + Lipoyl-carrier protein E2 <=> Enzyme N6-(lipoyl)lysine + AMP + Diphosphate (R12449, EC 6.3.1.20). Catalysed by lipoate---protein ligase: MHL_3074, lplA.

[Modules complete in this genome]
Pyruvate oxidation, pyruvate => acetyl-CoA (M00307)
